Cysteine and methionine metabolism in Lactobacillus gasseri
Subsystem of Lactobacillus gasseri strain 497_LGAS (Tjmoutinho/Lactobacillus), a genome-scale metabolic model of Lactobacillus gasseri. It holds 4 reactions and 6 genes.
The model file names no subsystems; reactions are grouped by the subsystem or pathway that their identifiers have in BiGG, VMH, KEGG or MetaCyc, so a group may be only a fragment of its pathway.

- H2O + 5-Methylthioadenosine <=> Adenine + 5-Methylthio-D-ribose in the cytosol. Methylthioadenosine methylthioribohydrolase (EC 3.2.2.16, 3.2.2.9), encoded by 1596__SBML_DOTSBML_DOT__peg.1537 and 1596__SBML_DOTSBML_DOT__peg.1537.
- H2O + S-Adenosyl-homocysteine <=> Adenine + S-Ribosylhomocysteine in the cytosol. S-Adenosyl-L-homocysteine homocysteinylribohydrolase (EC 3.2.2.9), encoded by 1596__SBML_DOTSBML_DOT__peg.1537 and 1596__SBML_DOTSBML_DOT__peg.1537.
- H2O + ATP + L-Methionine => Phosphate + PPi + S-Adenosyl-L-methionine + H+ in the cytosol. ATP:L-methionine S-adenosyltransferase (EC 2.5.1.6), encoded by 1596__SBML_DOTSBML_DOT__peg.1136.
- NAD + 3-Mercaptolactate <=> NADH + H+ + Mercaptopyruvate in the cytosol. 3-Mercaptolactate:NAD+ oxidoreductase (EC 1.1.1.27), encoded by 1596__SBML_DOTSBML_DOT__peg.1054 or 1596__SBML_DOTSBML_DOT__peg.111 or 1596__SBML_DOTSBML_DOT__peg.1209 or 1596__SBML_DOTSBML_DOT__peg.1908.

Genes: 1596__SBML_DOTSBML_DOT__peg.1537, 1596__SBML_DOTSBML_DOT__peg.1136, 1596__SBML_DOTSBML_DOT__peg.1054, 1596__SBML_DOTSBML_DOT__peg.111, 1596__SBML_DOTSBML_DOT__peg.1209, 1596__SBML_DOTSBML_DOT__peg.1908